Threonine and Lysine Metabolism in an organism or community that the file does not name
Subsystem of GCF_001718795.1 (allons42/eBiota), a genome-scale metabolic model of an organism or community that the file does not name. It holds 13 reactions and 18 genes.
The model file names no subsystems; reactions are grouped by the subsystem or pathway that their identifiers have in BiGG, VMH, KEGG or MetaCyc, so a group may be only a fragment of its pathway.

1. Aspartate-semialdehyde dehydrogenase (ASAD), EC 1.2.1.11
   L-Aspartate 4-semialdehyde + Nicotinamide adenine dinucleotide phosphate + Phosphate <-> 4-Phospho-L-aspartate + H+ + Nicotinamide adenine dinucleotide phosphate - reduced  (cytosol)
   Genes: WP_040139421.1

2. Aspartate kinase (ASPK), EC 2.7.2.4
   L-Aspartate + ATP <-> 4-Phospho-L-aspartate + ADP  (cytosol)
   Genes: WP_040144529.1

3. L-allo-threonine dehydrogenase (ATHRDHr), EC 1.1.1.381
   L-Allo-threonine + Nicotinamide adenine dinucleotide phosphate <-> L-2-Amino-3-oxobutanoate + H+ + Nicotinamide adenine dinucleotide phosphate - reduced  (cytosol)
   Genes: WP_059547767.1 or WP_069242348.1

4. Dihydrodipicolinate synthase (DHDPS)
   L-Aspartate 4-semialdehyde + Pyruvate -> 2,3-Dihydrodipicolinate + H+ + 2 H2O  (cytosol)
   Genes: WP_040144547.1 or WP_069241815.1 or WP_069243436.1

5. Dihydrodipicolinate reductase (NADPH) (DHDPRy), EC 1.3.1.26
   2,3-Dihydrodipicolinate + H+ + Nicotinamide adenine dinucleotide phosphate - reduced -> Nicotinamide adenine dinucleotide phosphate + 2,3,4,5-Tetrahydrodipicolinate  (cytosol)
   Genes: WP_040140349.1 or WP_040143393.1

6. Tetrahydrodipicolinate succinylase (THDPS), EC 2.3.1.117
   H2O + Succinyl-CoA + 2,3,4,5-Tetrahydrodipicolinate -> Coenzyme A + N-Succinyl-2-L-amino-6-oxoheptanedioate  (cytosol)
   Genes: WP_009695700.1

7. Succinyldiaminopimelate transaminase (SDPTA), EC 2.6.1.17
   2-Oxoglutarate + N-Succinyl-LL-2,6-diaminoheptanedioate <-> L-Glutamate + N-Succinyl-2-L-amino-6-oxoheptanedioate  (cytosol)
   Genes: WP_069241147.1 or WP_069241514.1

8. Homoserine kinase (HSK), EC 2.7.1.39
   ATP + L-Homoserine -> ADP + H+ + O-Phospho-L-homoserine  (cytosol)
   Genes: WP_040139355.1

9. Threonine synthase (THRS), EC 4.2.3.1
   H2O + O-Phospho-L-homoserine -> Phosphate + L-Threonine  (cytosol)
   Genes: WP_069241458.1

10. Succinyl-diaminopimelate desuccinylase (SDPDS), EC 3.5.1.18
   H2O + N-Succinyl-LL-2,6-diaminoheptanedioate -> LL-2,6-Diaminoheptanedioate + Succinate  (cytosol)
   Genes: WP_059547747.1

11. Diaminopimelate epimerase (DAPE), EC 5.1.1.7
   LL-2,6-Diaminoheptanedioate <-> Meso-2,6-Diaminoheptanedioate  (cytosol)
   Genes: WP_069241862.1

12. Diaminopimelate decarboxylase (DAPDC), EC 4.1.1.20
   Meso-2,6-Diaminoheptanedioate + H+ -> CO2 + L-Lysine  (cytosol)
   Genes: WP_040140484.1

13. Lysine decarboxylase (LYSDC), EC 4.1.1.18
   H+ + L-Lysine -> 1,5-Diaminopentane + CO2  (cytosol)
   Genes: WP_040141407.1